Reactions with no subsystem in Clostridium saudiense (part 1 of 12)
Subsystem of communityA_1414720_3_modelXA_1313290_3_model (LuisSoares/MMinte), a genome-scale metabolic model of Clostridium saudiense. It holds 1940 reactions and 1225 genes.

1. quinone reductase (modelA_rxn08977_c0)
   NADPH + H + Ubiquinone 8 → NADP + Ubiquinol 8  (cytosol_0)
   Genes: unknown genes and (fig|1414720.3.peg.294)

2. N Acyl L aspartate amidohydrolase (modelA_rxn00390_c0)
   H2O + N Acyl L aspartate ⇌ L Aspartate + Carboxylic acid  (cytosol_0)
   Genes: fig|1414720.3.peg.486

3. RXN0 6987c (modelA_rxn12637_c0)
   H2O + gly asp L ⇌ Glycine + L Aspartate  (cytosol_0)
   Genes: ((fig|1414720.3.peg.2359) or (fig|1414720.3.peg.2898)) or (fig|1414720.3.peg.1390) or (fig|1414720.3.peg.2425) or (fig|1414720.3.peg.3253) or (fig|1414720.3.peg.3253)

4. gamma L glutamyl L cysteine glycine ligase ADP forming (modelA_rxn00351_c0)
   ATP + Glycine + gamma Glutamylcysteine → ADP + Phosphate + GSH + H  (cytosol_0)
   Genes: fig|1414720.3.peg.722

5. CoA glutathione NADP oxidoreductase disulfide forming (modelA_rxn03980_c0)
   NADP + CoA + GSH ⇌ NADPH + CoA glutathione  (cytosol_0)
   Genes: fig|1414720.3.peg.1624

6. Thiosulfate thiol sulfurtransferase (modelA_rxn06060_c0)
   2 GSH + H2S2O3 ⇌ H + Sulfite + Oxidized glutathione + H2S  (cytosol_0)
   Genes: (fig|1414720.3.peg.1427) or (fig|1414720.3.peg.689) or (fig|1414720.3.peg.991) or (fig|1414720.3.peg.409)

7. 3 sulfolactate bisulfite lyase (modelA_rxn07449_c0)
   3 Sulfolactate ⇌ Pyruvate + Sulfite  (cytosol_0)
   Genes: fig|1414720.3.peg.228

8. Malonyl CoA pyruvate carboxytransferase (modelA_rxn00258_c0)
   Pyruvate + Malonyl CoA ⇌ Acetyl CoA + Oxaloacetate  (cytosol_0)
   Genes: fig|1414720.3.peg.57

9. acetyl CoA L serine O acetyltransferase (modelA_rxn00423_c0)
   Acetyl CoA + L Serine → CoA + O Acetyl L serine  (cytosol_0)
   Genes: fig|1414720.3.peg.1866

10. O3 acetyl L serine thiosulfate 2 amino 2 carboxyethyltransferase reducing L cysteine forming (modelA_rxn05733_c0)
   H2S2O3 + O Acetyl L serine + trdrd → Acetate + H + Sulfite + L Cysteine + trdox  (cytosol_0)
   Genes: (fig|1414720.3.peg.1867) or (fig|1414720.3.peg.2172)

11. N Acetyl beta alanine amidohydrolase (modelA_rxn00658_c0)
   H2O + N Acetyl beta alanine ⇌ Acetate + beta Alanine  (cytosol_0)
   Genes: fig|1414720.3.peg.2234

12. ATP acetate phosphotransferase (modelA_rxn00225_c0)
   ATP + Acetate ⇌ ADP + Acetylphosphate  (cytosol_0)
   Genes: (fig|1414720.3.peg.1675) or (fig|1414720.3.peg.1309)

13. acetyl CoA phosphate acetyltransferase (modelA_rxn00173_c0)
   Phosphate + Acetyl CoA ⇌ CoA + Acetylphosphate  (cytosol_0)
   Genes: fig|1414720.3.peg.1310

14. diphosphate acetate phosphotransferase (modelA_rxn00230_c0)
   PPi + Acetate ⇌ Phosphate + Acetylphosphate  (cytosol_0)
   Genes: fig|1414720.3.peg.2546

15. Acetyl phosphate phosphohydrolase (modelA_rxn00227_c0)
   H2O + Acetylphosphate → Phosphate + Acetate + H  (cytosol_0)
   Genes: fig|1414720.3.peg.1078

16. N Acetyl L aspartate amidohydrolase (modelA_rxn00345_c0)
   H2O + N Acetyl L aspartate ⇌ Acetate + L Aspartate  (cytosol_0)
   Genes: fig|1414720.3.peg.486

17. N Acetyl D glucosamine 6 phosphate amidohydrolase (modelA_rxn01484_c0)
   H2O + N Acetyl D glucosamine 6 phosphate ⇌ Acetate + D Glucosamine phosphate  (cytosol_0)
   Genes: fig|1414720.3.peg.2234

18. N6 Acetyl LL 2 6 diaminoheptanedioate amidohydrolase (modelA_rxn01972_c0)
   H2O + N acetyl LL 2 6 diaminopimelate ⇌ Acetate + LL 2 6 Diaminopimelate  (cytosol_0)
   Genes: (fig|1414720.3.peg.2573) or (fig|1414720.3.peg.1737) or (fig|1414720.3.peg.1024)

19. 3 hydroxy 3 4 methylpent 3 en 1 ylglutaryl CoA acetate lyase 7 methyl 3 oxooct 6 enoyl CoA forming (modelA_rxn07879_c0)
   3 Hydroxy 3 4 methylpent 3 en 1 ylglutaryl CoA ⇌ Acetate + 7 Methyl 3 oxo 6 octenoyl CoA  (cytosol_0)
   Genes: fig|1414720.3.peg.801

20. N2 Acetyl L ornithine amidohydrolase (modelA_rxn00469_c0)
   H2O + N Acetylornithine ⇌ Acetate + Ornithine  (cytosol_0)
   Genes: (fig|1414720.3.peg.2548) or (fig|1414720.3.peg.966)

21. R05138 (modelA_rxn03486_c0)
   Acetate + H + Oxopent 4 enoate ⇌ H2O + 2 Hydroxy 6 oxo hept 2 4 dienoate  (cytosol_0)
   Genes: fig|1414720.3.peg.1732

22. N2 Acetyl L ornithine L glutamate N acetyltransferase (modelA_rxn01636_c0)
   L Glutamate + N Acetylornithine ⇌ Ornithine + N Acetyl L glutamate  (cytosol_0)
   Genes: fig|1414720.3.peg.1891

23. L ornithine carboxy lyase putrescine forming (modelA_rxn00470_c0)
   Ornithine + H → CO2 + Putrescine  (cytosol_0)
   Genes: (fig|1414720.3.peg.2295) or (fig|1414720.3.peg.1552)

24. Spermidine synthase (modelA_rxn13085_c0)
   S Adenosyl L methionine + Putrescine → CO2 + 5 Methylthioadenosine + Spermidine  (cytosol_0)
   Genes: unknown gene

25. Methylthioadenosine methylthioribohydrolase (modelA_rxn01021_c0)
   H2O + 5 Methylthioadenosine ⇌ Adenine + 5 Methylthio D ribose  (cytosol_0)
   Genes: ((fig|1414720.3.peg.216) or (fig|1414720.3.peg.1505)) and ((fig|1414720.3.peg.216) or (fig|1414720.3.peg.1505))

26. Adenine aminohydrolase (modelA_rxn00926_c0)
   H2O + H + Adenine → NH3 + HYXN  (cytosol_0)
   Genes: fig|1414720.3.peg.3277

27. IMP diphosphate phospho D ribosyltransferase (modelA_rxn00836_c0)
   PRPP + HYXN → PPi + H + IMP  (cytosol_0)
   Genes: (fig|1414720.3.peg.3223) or (fig|1414720.3.peg.69)

28. IMP L aspartate ligase GDP forming (modelA_rxn00838_c0)
   GTP + L Aspartate + IMP → Phosphate + GDP + 2 H + Adenylosuccinate  (cytosol_0)
   Genes: fig|1414720.3.peg.1442

29. N6 1 2 dicarboxyethylAMP AMP lyase fumarate forming (modelA_rxn00800_c0)
   Adenylosuccinate ⇌ AMP + Fumarate  (cytosol_0)
   Genes: (fig|1414720.3.peg.1940) or (fig|1414720.3.peg.1940)

30. 2 Nomega L argininosuccinate arginine lyase fumarate forming (modelA_rxn00802_c0)
   L Argininosuccinate ⇌ L Arginine + Fumarate  (cytosol_0)
   Genes: fig|1414720.3.peg.1889

31. R05465 (modelA_rxn03762_c0)
   L Arginine + Glyceraldehyde3 phosphate ⇌ Phosphate + H + L N2 2 Carboxyethylarginine  (cytosol_0)
   Genes: (fig|1414720.3.peg.1455) or (fig|1414720.3.peg.2227)

32. L arginine taurine amidinotransferase (modelA_rxn14301_c0)
   L Arginine + Taurine ⇌ Ornithine + Taurocyamine  (cytosol_0)
   Genes: (fig|1414720.3.peg.717) or (fig|1414720.3.peg.2160)

33. L Citrulline N5 carbamoyldihydrolase (modelA_rxn00465_c0)
   H2O + 2 H + Citrulline ⇌ CO2 + NH3 + Ornithine  (cytosol_0)
   Genes: fig|1414720.3.peg.659

34. L Arginine glycine amidinotransferase (modelA_rxn00404_c0)
   Glycine + L Arginine ⇌ Ornithine + Glycocyamine  (cytosol_0)
   Genes: (fig|1414720.3.peg.717) or (fig|1414720.3.peg.2160)

35. L Arginine 4 aminobutanoate amidinotransferase (modelA_rxn01461_c0)
   L Arginine + GABA ⇌ Ornithine + 4 Guanidinobutanoate  (cytosol_0)
   Genes: (fig|1414720.3.peg.717) or (fig|1414720.3.peg.2160)

36. Carbamoyl phosphate L ornithine carbamoyltransferase (modelA_rxn01019_c0)
   Ornithine + Carbamoylphosphate → Phosphate + H + Citrulline  (cytosol_0)
   Genes: (fig|1414720.3.peg.1894) or (fig|1414720.3.peg.2547)

37. L Citrulline L aspartate ligase AMP forming (modelA_rxn01434_c0)
   ATP + L Aspartate + Citrulline ⇌ PPi + AMP + 2 H + L Argininosuccinate  (cytosol_0)
   Genes: fig|1414720.3.peg.1888

38. 4 Guanidinobutanoate amidinohydrolase (modelA_rxn01462_c0)
   H2O + 4 Guanidinobutanoate ⇌ Urea + GABA  (cytosol_0)
   Genes: fig|1414720.3.peg.1198

39. Biuret amidohydrolase (modelA_rxn03848_c0)
   H2O + H + Biuret ⇌ CO2 + NH3 + Urea  (cytosol_0)
   Genes: (fig|1414720.3.peg.2362) or (fig|1414720.3.peg.1329) or (fig|1414720.3.peg.1798)

40. Urea amidohydrolase (modelA_rxn00101_c0)
   H2O + 2 H + Urea → CO2 + 2 NH3  (cytosol_0)
   Genes: ((fig|1414720.3.peg.255) and (fig|1414720.3.peg.254) and (fig|1414720.3.peg.256)) or ((fig|1414720.3.peg.260) and unknown gene and (fig|1414720.3.peg.259) and (fig|1414720.3.peg.257))

41. 4 aminobutanoate 2 oxoglutarate aminotransferase (modelA_rxn01204_c0)
   2 Oxoglutarate + GABA ⇌ L Glutamate + 4 Oxobutanoate  (cytosol_0)
   Genes: fig|1414720.3.peg.614

42. L glutamate L cysteine gamma ligase ADP forming (modelA_rxn00646_c0)
   ATP + L Glutamate + L Cysteine → ADP + Phosphate + H + gamma Glutamylcysteine  (cytosol_0)
   Genes: fig|1414720.3.peg.722

43. R04467 (modelA_rxn03086_c0)
   2 Oxoglutarate + N acetyl LL 2 6 diaminopimelate ⇌ L Glutamate + L 2 Acetamido 6 oxopimelate  (cytosol_0)
   Genes: fig|1414720.3.peg.2819

44. ATP L glutamate 5 phosphotransferase (modelA_rxn00179_c0)
   ATP + L Glutamate ⇌ ADP + L Glutamyl 5 phosphate  (cytosol_0)
   Genes: fig|1414720.3.peg.2811

45. L glutamate 5 semialdehyde NADP 5 oxidoreductase phosphorylating (modelA_rxn02373_c0)
   NADPH + H + L Glutamyl 5 phosphate → NADP + Phosphate + L Glutamate5 semialdehyde  (cytosol_0)
   Genes: fig|1414720.3.peg.2812

46. R03314 (modelA_rxn02374_c0)
   L Glutamate5 semialdehyde → H2O + H + 1 Pyrroline 5 carboxylate  (cytosol_0)
   Genes: unknown gene

47. L Proline NADP 5 oxidoreductase (modelA_rxn00931_c0)
   NADP + L Proline ⇌ NADPH + 2 H + 1 Pyrroline 5 carboxylate  (cytosol_0)
   Genes: fig|1414720.3.peg.1439

48. L Proline NAD 5 oxidoreductase (modelA_rxn00929_c0)
   NAD + L Proline ⇌ NADH + 2 H + 1 Pyrroline 5 carboxylate  (cytosol_0)
   Genes: fig|1414720.3.peg.1439

49. 10 Formyltetrahydrofolate L glutamate ligase ADP forming (modelA_rxn01210_c0)
   ATP + L Glutamate + 10 Formyltetrahydrofolate → ADP + Phosphate + H + 10 Formyl THF L glutamate  (cytosol_0)
   Genes: (fig|1414720.3.peg.3354) and (fig|1414720.3.peg.3354)

50. acetyl CoA L glutamate N acetyltransferase (modelA_rxn00192_c0)
   Acetyl CoA + L Glutamate → CoA + H + N Acetyl L glutamate  (cytosol_0)
   Genes: fig|1414720.3.peg.1891

51. ATP N acetyl L glutamate 5 phosphotransferase (modelA_rxn01917_c0)
   ATP + N Acetyl L glutamate ⇌ ADP + n acetylglutamyl phosphate  (cytosol_0)
   Genes: (fig|1414720.3.peg.1892) or (fig|1414720.3.peg.1892)

52. N acetyl L glutamate 5 semialdehyde NADP 5 oxidoreductase phosphrylating (modelA_rxn02465_c0)
   NADPH + H + n acetylglutamyl phosphate → NADP + Phosphate + 2 Acetamido 5 oxopentanoate  (cytosol_0)
   Genes: fig|1414720.3.peg.1890

53. N2 Acetyl L ornithine 2 oxoglutarate aminotransferase (modelA_rxn01637_c0)
   2 Oxoglutarate + N Acetylornithine ⇌ L Glutamate + 2 Acetamido 5 oxopentanoate  (cytosol_0)
   Genes: fig|1414720.3.peg.1893

54. 5 Amino 2 oxopentanoate 2 oxoglutarate aminotransferase (modelA_rxn02320_c0)
   2 Oxoglutarate + L histidinol phosphate ⇌ L Glutamate + imidazole acetol phosphate  (cytosol_0)
   Genes: (fig|1414720.3.peg.2638) and unknown gene

55. L glutamate tRNAGlu ligase AMP forming (modelA_rxn06937_c0)
   ATP + L Glutamate + tRNA Glu → PPi + AMP + H + L Glutamyl tRNA Glu  (cytosol_0)
   Genes: fig|1414720.3.peg.2590

56. L glutamate semialdehyde NADP oxidoreductaseL glutamyl tRNAGlu forming (modelA_rxn06591_c0)
   NADPH + H + L Glutamyl tRNA Glu ⇌ NADP + L Glutamate1 semialdehyde + tRNA Glu  (cytosol_0)
   Genes: fig|1414720.3.peg.654

57. L Isoleucine 2 oxoglutarate aminotransferase (modelA_rxn01575_c0)
   2 Oxoglutarate + L Isoleucine ⇌ L Glutamate + 3MOP  (cytosol_0)
   Genes: fig|1414720.3.peg.643

58. L glutamine D fructose 6 phosphate isomerase deaminating (modelA_rxn00555_c0)
   L Glutamine + D fructose 6 phosphate ⇌ L Glutamate + D Glucosamine phosphate  (cytosol_0)
   Genes: (fig|1414720.3.peg.2766) or (fig|1414720.3.peg.189) or (fig|1414720.3.peg.472)

59. R05225 (modelA_rxn03540_c0)
   4 H2O + 4 ATP + 4 L Glutamine + Adenosyl cobyrinate diamide ⇌ 4 ADP + 4 Phosphate + 4 L Glutamate + 4 H + Adenosylcobyric acid  (cytosol_0)
   Genes: fig|1414720.3.peg.521

60. 5 Formyltetrahydrofolate L glutamate N formiminotransferase (modelA_rxn02283_c0)
   L Glutamate + 5 Formyltetrahydrofolate ⇌ H + Tetrahydrofolate + N Formyl L glutamate  (cytosol_0)
   Genes: fig|1414720.3.peg.1328

61. 5 10 Methylenetetrahydrofolate glycine hydroxymethyltransferase (modelA_rxn00692_c0)
   H2O + Glycine + 5 10 Methylenetetrahydrofolate ⇌ L Serine + Tetrahydrofolate  (cytosol_0)
   Genes: fig|1414720.3.peg.251

62. isohexadecanoyl CDPdiacylglycerol serine O phosphatidyltransferase (modelA_rxn10231_c0)
   L Serine + CDP 1 2 diisohexadecanoylglycerol → CMP + 2 H + Diisohexadecanoylphosphatidylserine  (cytosol_0)
   Genes: fig|1414720.3.peg.1871

63. isohexadecanoyl phosphatidylserine decarboxylase (modelA_rxn10237_c0)
   2 H + Diisohexadecanoylphosphatidylserine ⇌ CO2 + Diisohexadecanoylphosphatidylethanolamine  (cytosol_0)
   Genes: fig|1414720.3.peg.2803

64. L serine ammonia lyase (modelA_rxn00165_c0)
   L Serine → NH3 + Pyruvate  (cytosol_0)
   Genes: (fig|1414720.3.peg.1883) and (fig|1414720.3.peg.1884)

65. S 2 Methyl 3 oxopropanoyl CoA pyruvate carboxyltransferase (modelA_rxn00678_c0)
   Pyruvate + D methylmalonyl CoA ⇌ Oxaloacetate + Propionyl CoA  (cytosol_0)
   Genes: fig|1414720.3.peg.57

66. ATP oxaloacetate carboxy lyase transphosphorylatingphosphoenolpyruvate forming (modelA_rxn00247_c0)
   ATP + Oxaloacetate → ADP + CO2 + Phosphoenolpyruvate  (cytosol_0)
   Genes: fig|1414720.3.peg.2726

67. ITP oxaloacetate carboxy lyase adding ITP phosphoenolpyruvate forming (modelA_rxn00519_c0)
   Oxaloacetate + ITP ⇌ CO2 + Phosphoenolpyruvate + IDP  (cytosol_0)
   Genes: fig|1414720.3.peg.1331

68. ATP pyruvate 2 O phosphotransferase (modelA_rxn00148_c0)
   ATP + Pyruvate ⇌ ADP + Phosphoenolpyruvate + H  (cytosol_0)
   Genes: (fig|1414720.3.peg.1566) or (fig|1414720.3.peg.2339)

69. phosphate oxaloacetate carboxy lyase adding phosphatephosphoenolpyruvate forming (modelA_rxn00251_c0)
   Phosphate + Oxaloacetate + H ⇌ H2O + CO2 + Phosphoenolpyruvate  (cytosol_0)
   Genes: fig|1414720.3.peg.1491

70. ATP pyruvate phosphate phosphotransferase (modelA_rxn00151_c0)
   ATP + Phosphate + Pyruvate ⇌ PPi + AMP + Phosphoenolpyruvate + 2 H  (cytosol_0)
   Genes: fig|1414720.3.peg.1103

71. 2 phospho D glycerate hydro lyase phosphoenolpyruvate forming (modelA_rxn00459_c0)
   2 Phospho D glycerate ⇌ H2O + Phosphoenolpyruvate  (cytosol_0)
   Genes: (fig|1414720.3.peg.814) or (fig|1414720.3.peg.1161)

72. Phosphoenolpyruvate UDP N acetyl D glucosamine 1 carboxyvinyl transferase (modelA_rxn00461_c0)
   UDP N acetylglucosamine + Phosphoenolpyruvate ⇌ Phosphate + UDP N acetylglucosamine enolpyruvate  (cytosol_0)
   Genes: (fig|1414720.3.peg.1455) or (fig|1414720.3.peg.2227)

73. UDP N acetylmuramate NADP oxidoreductase (modelA_rxn02285_c0)
   NADP + UDP MurNAc ⇌ NADPH + H + UDP N acetylglucosamine enolpyruvate  (cytosol_0)
   Genes: fig|1414720.3.peg.1578

74. Phosphoenolpyruvate 3 phosphoshikimate 5 O 1 carboxyvinyl transferase (modelA_rxn02476_c0)
   Phosphoenolpyruvate + 3 phosphoshikimate ⇌ Phosphate + 5 O 1 Carboxyvinyl 3 phosphoshikimate  (cytosol_0)
   Genes: fig|1414720.3.peg.3143

75. 5 O 1 Carboxyvinyl 3 phosphoshikimate phosphate lyase chorismate forming (modelA_rxn01255_c0)
   5 O 1 Carboxyvinyl 3 phosphoshikimate → Phosphate + Chorismate  (cytosol_0)
   Genes: fig|1414720.3.peg.3142

76. Chorismate pyruvate lyase amino accepting (modelA_rxn00727_c0)
   L Glutamine + Chorismate → Pyruvate + L Glutamate + H + Anthranilate  (cytosol_0)
   Genes: (fig|1414720.3.peg.740) and (fig|1414720.3.peg.739)

77. N Acetylneuraminate pyruvate lyase N acetyl D mannosamine forming (modelA_rxn01322_c0)
   Neu5Ac ⇌ Pyruvate + N Acetyl D mannosamine  (cytosol_0)
   Genes: (fig|1414720.3.peg.801) or (fig|1414720.3.peg.801)

78. N D 1 carboxyethyl beta alanine NAD oxidoreductase beta alanine forming (modelA_rxn00655_c0)
   H2O + NAD + beta Alanopine ⇌ NADH + Pyruvate + H + beta Alanine  (cytosol_0)
   Genes: fig|1414720.3.peg.1492

79. pyruvate ferredoxin oxidoreductase (modelA_rxn05938_c0)
   CO2 + Acetyl CoA + H + Reducedferredoxin ⇌ CoA + Pyruvate + Oxidizedferredoxin  (cytosol_0)
   Genes: (fig|1414720.3.peg.2653) or (fig|1414720.3.peg.484) or (fig|1414720.3.peg.326)

80. S Lactate NAD oxidoreductase (modelA_rxn00499_c0)
   NAD + L Lactate ⇌ NADH + Pyruvate + H  (cytosol_0)
   Genes: ((fig|1414720.3.peg.1786) or (fig|1414720.3.peg.735) or (fig|1414720.3.peg.2532)) or ((fig|1414720.3.peg.1786) or (fig|1414720.3.peg.735) or (fig|1414720.3.peg.2532))

81. Lactate ferricytochrome c 2 oxidoreductase (modelA_rxn00146_c0)
   2 Cytochrome c3 + D Lactate ⇌ Pyruvate + 2 H + 2 Cytochrome c2  (cytosol_0)
   Genes: fig|1414720.3.peg.2471

82. D Alanine 2 oxoglutarate aminotransferase (modelA_rxn00849_c0)
   2 Oxoglutarate + D Alanine ⇌ Pyruvate + D Glutamate  (cytosol_0)
   Genes: fig|1414720.3.peg.756

83. Lactate NAD oxidoreductase (modelA_rxn00500_c0)
   NAD + D Lactate ⇌ NADH + Pyruvate + H  (cytosol_0)
   Genes: (fig|1414720.3.peg.2471) or (fig|1414720.3.peg.2471)

84. S Lactate ferricytochrome c 2 oxidoreductase (modelA_rxn00145_c0)
   2 Cytochrome c3 + L Lactate ⇌ Pyruvate + 2 H + 2 Cytochrome c2  (cytosol_0)
   Genes: (fig|1414720.3.peg.1786) or (fig|1414720.3.peg.735) or (fig|1414720.3.peg.2532)

85. pyruvate thiamin diphosphate acetaldehydetransferase decarboxylating (modelA_rxn00011_c0)
   Pyruvate + TPP + H → CO2 + 2 Hydroxyethyl ThPP  (cytosol_0)
   Genes: (fig|1414720.3.peg.2587) and (fig|1414720.3.peg.2581)

86. 2 Acetolactate pyruvate lyase carboxylating (modelA_rxn02185_c0)
   TPP + ALCTT ⇌ Pyruvate + 2 Hydroxyethyl ThPP  (cytosol_0)
   Genes: (fig|1414720.3.peg.2587) and (fig|1414720.3.peg.2581)

87. 1 Deoxy D xylulose 5 phosphate pyruvate lyase carboxylating (modelA_rxn03909_c0)
   Pyruvate + H + Glyceraldehyde3 phosphate → CO2 + 1 deoxy D xylulose5 phosphate  (cytosol_0)
   Genes: (fig|1414720.3.peg.1603) or (fig|1414720.3.peg.1272)

88. 1 Deoxy D xylulose 5 phosphate isomeroreductase (modelA_rxn03958_c0)
   NADP + 2 C methyl D erythritol4 phosphate ⇌ NADPH + H + 1 deoxy D xylulose5 phosphate  (cytosol_0)
   Genes: fig|1414720.3.peg.1194

89. thiazole phosphate synthesis (modelA_rxn09310_c0)
   ATP + L Tyrosine + L Cysteine + 1 deoxy D xylulose5 phosphate → H2O + CO2 + PPi + AMP + L Alanine + 2 H + 4 Methyl 5 2 phosphoethyl thiazole + 4 Hydroxy benzylalcohol  (cytosol_0)
   Genes: unknown genes and ((fig|1414720.3.peg.1427) or (fig|1414720.3.peg.689) or (fig|1414720.3.peg.991) or (fig|1414720.3.peg.409)) and unknown genes

90. RXN0 6977c (modelA_rxn12641_c0)
   H2O + L alanylglycine ⇌ Glycine + L Alanine  (cytosol_0)
   Genes: ((fig|1414720.3.peg.2359) or (fig|1414720.3.peg.2898)) or (fig|1414720.3.peg.1390) or (fig|1414720.3.peg.2425) or (fig|1414720.3.peg.3253) or (fig|1414720.3.peg.3253)

91. Gly Phe aminopeptidase (modelA_rxn12846_c0)
   H2O + Gly Phe ⇌ Glycine + L Phenylalanine  (cytosol_0)
   Genes: ((fig|1414720.3.peg.2359) or (fig|1414720.3.peg.2898)) or (fig|1414720.3.peg.1390) or (fig|1414720.3.peg.2425) or (fig|1414720.3.peg.3253) or (fig|1414720.3.peg.3253)

92. Gly Try aminopeptidase (modelA_rxn12847_c0)
   H2O + Gly Tyr ⇌ Glycine + L Tyrosine  (cytosol_0)
   Genes: ((fig|1414720.3.peg.2359) or (fig|1414720.3.peg.2898)) or (fig|1414720.3.peg.1390) or (fig|1414720.3.peg.2425) or (fig|1414720.3.peg.3253) or (fig|1414720.3.peg.3253)

93. Glycocholate amidohydrolase (modelA_rxn04068_c0)
   H2O + Glycocholate ⇌ Glycine + Cholate  (cytosol_0)
   Genes: (fig|1414720.3.peg.41) or (fig|1414720.3.peg.1802) or (fig|1414720.3.peg.358) or (fig|1414720.3.peg.885) or (fig|1414720.3.peg.2528) or (fig|1414720.3.peg.263) or (fig|1414720.3.peg.2882) or (fig|1414720.3.peg.287) or (fig|1414720.3.peg.3394) or (fig|1414720.3.peg.2986) or (fig|1414720.3.peg.3438)

94. RXN0 6983c (modelA_rxn12646_c0)
   H2O + Gly Gln ⇌ Glycine + L Glutamine  (cytosol_0)
   Genes: ((fig|1414720.3.peg.2359) or (fig|1414720.3.peg.2898)) or (fig|1414720.3.peg.1390) or (fig|1414720.3.peg.2425) or (fig|1414720.3.peg.3253) or (fig|1414720.3.peg.3253)

95. Gly Cys aminopeptidase (modelA_rxn12844_c0)
   H2O + Gly Cys ⇌ Glycine + L Cysteine  (cytosol_0)
   Genes: ((fig|1414720.3.peg.2359) or (fig|1414720.3.peg.2898)) or (fig|1414720.3.peg.1390) or (fig|1414720.3.peg.2425) or (fig|1414720.3.peg.3253) or (fig|1414720.3.peg.3253)

96. methionyl aminopeptidase (modelA_rxn12634_c0)
   H2O + gly glu L ⇌ L Glutamate + Glycine  (cytosol_0)
   Genes: ((fig|1414720.3.peg.2359) or (fig|1414720.3.peg.2898)) or (fig|1414720.3.peg.1390) or (fig|1414720.3.peg.2425) or (fig|1414720.3.peg.3253) or (fig|1414720.3.peg.3253)

97. L tyrosine 2 oxoglutarate aminotransferase (modelA_rxn00527_c0)
   2 Oxoglutarate + L Tyrosine ⇌ L Glutamate + p hydroxyphenylpyruvate  (cytosol_0)
   Genes: ((fig|1414720.3.peg.166) or (fig|1414720.3.peg.541) or (fig|1414720.3.peg.323) or (fig|1414720.3.peg.1615)) or (fig|1414720.3.peg.166) or ((fig|1414720.3.peg.2638) and unknown gene)

98. L Glutamate ammonia ligase ADP forming (modelA_rxn00187_c0)
   ATP + NH3 + L Glutamate → ADP + Phosphate + L Glutamine + H  (cytosol_0)
   Genes: (fig|1414720.3.peg.279) or (fig|1414720.3.peg.3196) or (fig|1414720.3.peg.3195)

99. L aspartate L glutamine amido ligase AMP forming (modelA_rxn00416_c0)
   H2O + ATP + L Aspartate + L Glutamine → PPi + AMP + L Glutamate + 2 H + L Asparagine  (cytosol_0)
   Genes: (fig|1414720.3.peg.1747) or (fig|1414720.3.peg.3121)

100. methionyl aminopeptidase (modelA_rxn12640_c0)
   H2O + ala L glu L ⇌ L Glutamate + L Alanine  (cytosol_0)
   Genes: ((fig|1414720.3.peg.2359) or (fig|1414720.3.peg.2898)) or (fig|1414720.3.peg.1390) or (fig|1414720.3.peg.2425) or (fig|1414720.3.peg.3253) or (fig|1414720.3.peg.3253)

101. 4 Hydroxy L glutamate 2 oxoglutarate aminotransferase (modelA_rxn02339_c0)
   2 Oxoglutarate + 4 Hydroxy L glutamate ⇌ L Glutamate + 4 Hydroxy 2 oxoglutarate  (cytosol_0)
   Genes: (fig|1414720.3.peg.166) or (fig|1414720.3.peg.541) or (fig|1414720.3.peg.323) or (fig|1414720.3.peg.1615)

102. N Formimino L glutamate formiminohydrolase (modelA_rxn01639_c0)
   L Glutamate + Formamide → H2O + N Formimino L glutamate  (cytosol_0)
   Genes: fig|1414720.3.peg.2692

103. 5 Formiminotetrahydrofolate L glutamate N formiminotransferase (modelA_rxn01641_c0)
   L Glutamate + 5 Formiminotetrahydrofolate ⇌ Tetrahydrofolate + N Formimino L glutamate  (cytosol_0)
   Genes: fig|1414720.3.peg.1328

104. glycine synthase (modelA_rxn00908_c0)
   NAD + Glycine + Tetrahydrofolate ⇌ NADH + CO2 + NH3 + 5 10 Methylenetetrahydrofolate  (cytosol_0)
   Genes: fig|1414720.3.peg.2693

105. 5 methyltetrahydrofolate NADP oxidoreductase (modelA_rxn00910_c0)
   NADP + 5 Methyltetrahydrofolate ⇌ NADPH + H + 5 10 Methylenetetrahydrofolate  (cytosol_0)
   Genes: fig|1414720.3.peg.1005

106. 5 10 methylenetetrahydrofolate NADP oxidoreductase (modelA_rxn00907_c0)
   NADP + 5 10 Methylenetetrahydrofolate ⇌ NADPH + 5 10 Methenyltetrahydrofolate  (cytosol_0)
   Genes: (fig|1414720.3.peg.1268) and (fig|1414720.3.peg.1268)

107. 5 10 Methenyltetrahydrofolate 5 hydrolase decyclizing (modelA_rxn01211_c0)
   H2O + 5 10 Methenyltetrahydrofolate ⇌ H + 10 Formyltetrahydrofolate  (cytosol_0)
   Genes: (fig|1414720.3.peg.3221) or ((fig|1414720.3.peg.1268) and (fig|1414720.3.peg.1268))

108. Formate tetrahydrofolate ligase ADP forming (modelA_rxn00690_c0)
   ATP + Formate + Tetrahydrofolate ⇌ ADP + Phosphate + 10 Formyltetrahydrofolate  (cytosol_0)
   Genes: fig|1414720.3.peg.3221

109. 10 Formyltetrahydrofolate 5 phosphoribosyl 5 amino 4 imidazolecarboxamide formyltransferase (modelA_rxn03137_c0)
   10 Formyltetrahydrofolate + AICAR ⇌ Tetrahydrofolate + FAICAR  (cytosol_0)
   Genes: (fig|1414720.3.peg.2692) and (fig|1414720.3.peg.2692)

110. R04326 (modelA_rxn03005_c0)
   2 H + Tetrahydrofolate + N Formyl GAR ⇌ H2O + 5 10 Methenyltetrahydrofolate + GAR  (cytosol_0)
   Genes: fig|1414720.3.peg.2693

111. S Aminomethyldihydrolipoylprotein 6S tetrahydrofolate aminomethyltransferase ammonia forming (modelA_rxn01652_c0)
   H2O + 5 10 Methenyltetrahydrofolate ⇌ H + 5 Formyltetrahydrofolate  (cytosol_0)
   Genes: fig|1414720.3.peg.2693

112. 5 Formyltetrahydrofolate cyclo ligase ADP forming (modelA_rxn01653_c0)
   ATP + 5 Formyltetrahydrofolate → ADP + Phosphate + 5 10 Methenyltetrahydrofolate  (cytosol_0)
   Genes: fig|1414720.3.peg.2598

113. 10 Formyltetrahydrofolate 5 phosphoribosylglycinamide formyltransferase (modelA_rxn03004_c0)
   10 Formyltetrahydrofolate + GAR ⇌ H + Tetrahydrofolate + N Formyl GAR  (cytosol_0)
   Genes: (fig|1414720.3.peg.2693) or (fig|1414720.3.peg.2693)

114. 5 Methyltetrahydrofolate L homocysteine S methyltransferase (modelA_rxn00693_c0)
   Homocysteine + 5 Methyltetrahydrofolate ⇌ L Methionine + Tetrahydrofolate  (cytosol_0)
   Genes: fig|1414720.3.peg.3304

115. ATP L methionine S adenosyltransferase (modelA_rxn00126_c0)
   H2O + ATP + L Methionine → Phosphate + PPi + S Adenosyl L methionine + H  (cytosol_0)
   Genes: fig|1414720.3.peg.2233

116. R07481 (modelA_rxn07312_c0)
   S Adenosyl L methionine + Cycloartenol ⇌ S Adenosyl homocysteine + H + 24 Methylenecycloartanol  (cytosol_0)
   Genes: fig|1414720.3.peg.1493

117. S Adenosyl L homocysteine homocysteinylribohydrolase (modelA_rxn00143_c0)
   H2O + S Adenosyl homocysteine ⇌ Adenine + S Ribosylhomocysteine  (cytosol_0)
   Genes: ((fig|1414720.3.peg.216) or (fig|1414720.3.peg.1505)) and ((fig|1414720.3.peg.216) or (fig|1414720.3.peg.1505))

118. ATP 3 dephospho CoA 5 triphosphoribosyltransferase (modelA_rxn09320_c0)
   ATP + Dephospho CoA ⇌ Adenine + 2 5 triphosphoribosyl 3 dephospho CoA  (cytosol_0)
   Genes: (fig|1414720.3.peg.2214) or (fig|1414720.3.peg.1242)

119. Adenosine ribohydrolase (modelA_rxn00927_c0)
   H2O + Adenosine ⇌ D Ribose + Adenine  (cytosol_0)
   Genes: fig|1414720.3.peg.483

120. D ribose aldose ketose isomerase (modelA_rxn00798_c0)
   D Ribose ⇌ D Ribulose  (cytosol_0)
   Genes: fig|1414720.3.peg.743

121. ATP D ribulose 5 phosphotransferase (modelA_rxn01114_c0)
   ATP + D Ribulose ⇌ ADP + H + D Ribulose5 phosphate  (cytosol_0)
   Genes: (fig|1414720.3.peg.2159) or (fig|1414720.3.peg.707)

122. D ribulose 5 phosphate formate lyase L 3 4 dihydroxybutan 2 one 4 phosphate forming (modelA_rxn05040_c0)
   D Ribulose5 phosphate → Formate + H + 3 4 dihydroxy 2 butanone4 phosphate  (cytosol_0)
   Genes: (fig|1414720.3.peg.1815) and (fig|1414720.3.peg.1815)

123. Formate dihydrofolate ligase ADP forming (modelA_rxn01604_c0)
   ATP + Formate + Dihydrofolate ⇌ ADP + Phosphate + 10 Formyldihydrofolate  (cytosol_0)
   Genes: fig|1414720.3.peg.1774

124. formamidopyrimidine nucleoside triphosphate amidohydrolase (modelA_rxn03419_c0)
   H2O + Formamidopyrimidine nucleoside triphosphate ⇌ Formate + H + 2 5 Diaminopyrimidine nucleoside triphosphate  (cytosol_0)
   Genes: (fig|1414720.3.peg.977) or (fig|1414720.3.peg.3277)

125. R04488 (modelA_rxn11610_c0)
   H2O + 4 Carboxy 2 hydroxymuconate semialdehyde ⇌ Formate + H + 4 Methylene 2 oxoglutarate  (cytosol_0)
   Genes: fig|1414720.3.peg.1732

126. propanoyl CoA formate C propanoyltransferase (modelA_rxn04794_c0)
   CoA + 2 Oxobutyrate ⇌ Formate + Propionyl CoA  (cytosol_0)
   Genes: (fig|1414720.3.peg.894) or (fig|1414720.3.peg.2647)

127. N Formyl L aspartate amidohydrolase (modelA_rxn00376_c0)
   H2O + N Formyl L aspartate ⇌ L Aspartate + Formate  (cytosol_0)
   Genes: fig|1414720.3.peg.486

128. L Aspartic acid oxygen oxidoreductase deaminating (modelA_rxn00262_c0)
   H2O + O2 + L Aspartate → NH3 + H2O2 + Oxaloacetate  (cytosol_0)
   Genes: fig|1414720.3.peg.270

129. 3S citryl CoA oxaloacetate lyase acetyl CoA forming (modelA_rxn00259_c0)
   3S Citryl CoA ⇌ Acetyl CoA + Oxaloacetate + H  (cytosol_0)
   Genes: fig|1414720.3.peg.978

130. Acetyl CoA L 2 3 4 5 tetrahydrodipicolinate N2 acetyltransferase (modelA_rxn03030_c0)
   H2O + Acetyl CoA + tetrahydrodipicolinate ⇌ CoA + L 2 Acetamido 6 oxopimelate  (cytosol_0)
   Genes: fig|1414720.3.peg.3361

131. acetyl CoA 3 methyl 2 oxobutanoate C acetyltransferase thioester hydrolysing carboxymethyl forming (modelA_rxn00902_c0)
   H2O + Acetyl CoA + 3 Methyl 2 oxobutanoate → CoA + H + 2 Isopropylmalate  (cytosol_0)
   Genes: fig|1414720.3.peg.1081

132. 2 Isopropylmalate hydro lyase (modelA_rxn02789_c0)
   2 Isopropylmalate ⇌ H2O + 2 Isopropylmaleate  (cytosol_0)
   Genes: (fig|1414720.3.peg.2584) or (fig|1414720.3.peg.2583) or ((fig|1414720.3.peg.2583) and (fig|1414720.3.peg.2584))

133. 3 Isopropylmalate hydro lyase (modelA_rxn02811_c0)
   3 Isopropylmalate ⇌ H2O + 2 Isopropylmaleate  (cytosol_0)
   Genes: (fig|1414720.3.peg.2584) or (fig|1414720.3.peg.2583) or ((fig|1414720.3.peg.2583) and (fig|1414720.3.peg.2584))

134. acetaldehyde NAD oxidoreductase CoA acetylating (modelA_rxn00171_c0)
   NAD + CoA + Acetaldehyde ⇌ NADH + Acetyl CoA + H  (cytosol_0)
   Genes: fig|1414720.3.peg.679

135. Acetyl CoA acetyl CoA C acetyltransferase (modelA_rxn00178_c0)
   2 Acetyl CoA ⇌ CoA + Acetoacetyl CoA  (cytosol_0)
   Genes: fig|1414720.3.peg.2216

136. S 3 Hydroxybutanoyl CoA NADP oxidoreductase (modelA_rxn01452_c0)
   NADP + S 3 Hydroxybutyryl CoA ⇌ NADPH + H + Acetoacetyl CoA  (cytosol_0)
   Genes: (fig|1414720.3.peg.2110) or (fig|1414720.3.peg.2110)

137. S 3 Hydroxybutanoyl CoA NADP oxidoreductase (modelA_rxn03861_c0)
   NADP + 3 Hydroxybutanoyl CoA ⇌ NADPH + 2 H + Acetoacetyl CoA  (cytosol_0)
   Genes: fig|1414720.3.peg.2110

138. acetyl CoA acetoacetyl CoA C acetyltransferase thioester hydrolysing carboxymethyl forming (modelA_rxn01454_c0)
   H2O + Acetyl CoA + Acetoacetyl CoA → CoA + H + HMG CoA  (cytosol_0)
   Genes: fig|1414720.3.peg.2431

139. Acetyl CoA carbon dioxide ligase ADP forming (modelA_rxn06673_c0)
   Acetyl CoA + Carboxybiotin carboxyl carrier protein → Malonyl CoA + Holo carboxylase  (cytosol_0)
   Genes: (fig|1414720.3.peg.2510) and (fig|1414720.3.peg.2509)

140. 3 oxopropanoate NADP oxidoreductase CoA malonylating (modelA_rxn00532_c0)
   NADP + CoA + 3 Oxopropanoate ⇌ NADPH + H + Malonyl CoA  (cytosol_0)
   Genes: fig|1414720.3.peg.2828

141. Malonyl CoA acyl carrier protein S malonyltransferase (modelA_rxn05465_c0)
   H + Malonyl CoA + ACP ⇌ CoA + Malonyl acyl carrierprotein  (cytosol_0)
   Genes: fig|1414720.3.peg.2516

142. 7 methyl octanoyl ACP malonyl acyl carrier protein C acyltransferase decarboxylating (modelA_rxn05392_c0)
   Malonyl acyl carrierprotein + 7 methyl octanoyl ACP → CO2 + ACP + 9 methyl 3 oxo decanoyl ACP  (cytosol_0)
   Genes: (fig|1414720.3.peg.2519) and (fig|1414720.3.peg.2514)

143. Acyl carrier protein acetyltransferase (modelA_rxn05457_c0)
   CoA + Myristoyl ACP ⇌ Myristoyl CoA + ACP  (cytosol_0)
   Genes: fig|1414720.3.peg.2516

144. stearyl ACP acyl carrier protein transferase (modelA_rxn05459_c0)
   CoA + H + Octodecanoyl ACP ⇌ strcoa + ACP  (cytosol_0)
   Genes: fig|1414720.3.peg.2516

145. 13 methyl tetra decanoyl ACP acyl carrier protein transferase (modelA_rxn05453_c0)
   CoA + 2 H + 13 methyl tetra decanoyl ACP ⇌ fa3coa + ACP  (cytosol_0)
   Genes: fig|1414720.3.peg.2516

146. 2 methylbutanoyl CoA acyl carrier protein transferase (modelA_rxn05358_c0)
   2 Methylbutyryl CoA + ACP ⇌ CoA + H + 2 methylbutyryl ACP  (cytosol_0)
   Genes: fig|1414720.3.peg.2516

147. 4 methyl 3 oxo hexanoyl ACP malonyl acyl carrier protein C acyltransferase decarboxylating (modelA_rxn05359_c0)
   Malonyl acyl carrierprotein + 2 methylbutyryl ACP → CO2 + ACP + 4 methyl 3 oxo hexanoyl ACP  (cytosol_0)
   Genes: (fig|1414720.3.peg.2519) and (fig|1414720.3.peg.2514)

148. 2 methylpropionyl CoA acyl carrier protein transferase (modelA_rxn05408_c0)
   Isobutyryl CoA + ACP ⇌ CoA + H + isobutyryl ACP  (cytosol_0)
   Genes: fig|1414720.3.peg.2516

149. 2 methylpropionyl ACP malonyl acyl carrier protein C acyltransferase decarboxylating (modelA_rxn05409_c0)
   Malonyl acyl carrierprotein + isobutyryl ACP → CO2 + ACP + 4 methyl 3 oxo pentanoyl ACP  (cytosol_0)
   Genes: (fig|1414720.3.peg.2519) and (fig|1414720.3.peg.2514)

150. Acyl carrier protein acetyltransferase (modelA_rxn05458_c0)
   CoA + H + hexadecanoyl acp ⇌ Palmitoyl CoA + ACP  (cytosol_0)
   Genes: fig|1414720.3.peg.2516

151. Palmitoyl CoA retinol O acyltransferase (modelA_rxn01701_c0)
   Palmitoyl CoA + Retinol ⇌ CoA + Retinol palmitate  (cytosol_0)
   Genes: fig|1414720.3.peg.1310

152. Palmitoyl CoA retinol O acyltransferase (modelA_rxn11892_c0)
   Palmitoyl CoA + 11 cis Retinol ⇌ CoA + 11 cis Retinyl palmitate  (cytosol_0)
   Genes: fig|1414720.3.peg.1310

153. 14 methyl hexa decanoyl ACP acyl carrier protein transferase (modelA_rxn05452_c0)
   CoA + 2 H + 14 methyl hexa decanoyl ACP ⇌ fa12coa + ACP  (cytosol_0)
   Genes: fig|1414720.3.peg.2516

154. anteisoheptadecanoyl glycerol 3 phosphate O acyltransferase (modelA_rxn10206_c0)
   Glycerol 3 phosphate + fa12coa → CoA + 1 anteisoheptadecanoyl sn glycerol 3 phosphate  (cytosol_0)
   Genes: unknown gene

155. anteisoheptadecanoyl 1 acylglycerol 3 phosphate O acyltransferase (modelA_rxn10215_c0)
   fa12coa + 1 anteisoheptadecanoyl sn glycerol 3 phosphate → CoA + H + 1 2 dianteisoheptadecanoyl sn glycerol 3 phosphate  (cytosol_0)
   Genes: unknown gene

156. anteisoheptadecanoyl Diacylglycerol kinase (modelA_rxn10254_c0)
   ATP + 1 2 Dianteisoheptadecanoyl sn glycerol ⇌ ADP + 1 2 dianteisoheptadecanoyl sn glycerol 3 phosphate  (cytosol_0)
   Genes: fig|1414720.3.peg.1109

157. anteisoheptadecanoyl phosphatidate cytidylyltransferase (modelA_rxn10221_c0)
   CTP + 1 2 dianteisoheptadecanoyl sn glycerol 3 phosphate ⇌ PPi + H + CDP 1 2 dianteisoheptadecanoylglycerol  (cytosol_0)
   Genes: fig|1414720.3.peg.1192

158. anteisoheptadecanoyl CDPdiacylglycerol serine O phosphatidyltransferase (modelA_rxn10227_c0)
   L Serine + CDP 1 2 dianteisoheptadecanoylglycerol → CMP + 2 H + Dianteisoheptadecanoylphosphatidylserine  (cytosol_0)
   Genes: fig|1414720.3.peg.1871

159. anteisoheptadecanoyl phosphatidylserine decarboxylase (modelA_rxn10233_c0)
   2 H + Dianteisoheptadecanoylphosphatidylserine ⇌ CO2 + Dianteisoheptadecanoylphosphatidylethanolamine  (cytosol_0)
   Genes: fig|1414720.3.peg.2803

160. GramPositiveBiomass auto biomass (modelA_biomass0)
   41.2914 ATP + 0.00793966 NAD + 0.00793966 NADP + 0.00793966 CoA + 0.00793966 FAD + 0.00793966 Pyridoxal phosphate + 0.00793966 S Adenosyl L methionine + 0.261005 L Glutamate + 0.00793966 Heme + 0.00793966 Mn2 + 0.409331 Glycine + 0.00793966 Zn2 + 0.267561 L Alanine + 0.0424026 GTP + 0.323695 L Lysine + 0.148326 L Aspartate + 0.00793966 GSH + 0.00793966 Sulfate + 0.193398 L Arginine + 0.0261242 CTP + 0.261005 L Glutamine + 0.216753 L Serine + 0.00793966 TPP + 0.00793966 Cu2 + 0.113498 L Methionine + 0.0282247 UTP + 0.00793966 Ca2 + 0.0544956 L Tryptophan + 0.176189 L Phenylalanine + 41.257 H + 0.11104 L Tyrosine + 0.056954 L Cysteine + 0.00793966 Tetrahydrofolate + 0.00793966 Cl + 0.34746 L Leucine + 0.0193694 dATP + 0.00793966 Putrescine + 0.0819482 L Histidine + 0.161028 L Proline + 0.148326 L Asparagine + 0.00793966 Co2 + 0.307716 L Valine + 0.186842 L Threonine + 0.00793966 Calomide + 0.00793966 10 Formyltetrahydrofolate + 0.00793966 K + 0.00793966 Riboflavin + 0.00751014 dGTP + 0.00793966 Mg + 0.00793966 Spermidine + 0.270429 L Isoleucine + 0.00793966 5 Methyltetrahydrofolate + 0.00751014 dCTP + 0.0193694 TTP + 0.00793966 Siroheme + 0.00180606 Bactoprenyl diphosphate + 0.00793966 Fe2 + 0.00793966 fe3 + 0.00180606 tcam + 0.00793966 ACP + 0.00793966 2 Demethylmenaquinone 8 + 0.00793966 Menaquinone 8 + 0.00858713 phosphatidylethanolamine dioctadecanoyl + 0.00858713 Phosphatidylglycerol dioctadecanoyl + 0.00793966 Ubiquinone 8 + 0.00180606 Peptidoglycan polymer n subunits + 0.00180606 glycerol teichoic acid n45 linked unsubstituted + 0.00180606 glycerol teichoic acid n45 linked D ala substituted + 0.00180606 glycerol teichoic acid n45 linked glucose substituted + 0.00858713 Diisoheptadecanoylphosphatidylethanolamine + 0.00858713 Dianteisoheptadecanoylphosphatidylethanolamine + 0.00858713 Diisoheptadecanoylphosphatidylglycerol + 0.00858713 Dianteisoheptadecanoylphosphatidylglycerol + 0.00180606 Stearoyllipoteichoic acid n24 linked unsubstituted + 0.00180606 Isoheptadecanoyllipoteichoic acid n24 linked unsubstituted + 0.00180606 Anteisoheptadecanoyllipoteichoic acid n24 linked unsubstituted + 0.00180606 Stearoyllipoteichoic acid n24 linked glucose substituted + 0.00180606 Isoheptadecanoyllipoteichoic acid n24 linked glucose substituted + 0.00180606 Anteisoheptadecanoyllipoteichoic acid n24 linked glucose substituted + 0.00180606 Stearoyllipoteichoic acid n24 linked N acetyl D glucosamine + 0.00180606 Isoheptadecanoyllipoteichoic acid n24 linked N acetyl D glucosamine + 0.00180606 Anteisoheptadecanoyllipoteichoic acid n24 linked N acetyl D glucosamine + 0.00180606 Stearoyllipoteichoic acid n24 linked D alanine substituted + 0.00180606 Isoheptadecanoyllipoteichoic acid n24 linked D alanine substituted + 0.00180606 Anteisoheptadecanoyllipoteichoic acid n24 linked D alanine substituted + 0.00858713 Stearoylcardiolipin B subtilis + 0.00858713 Isoheptadecanoylcardiolipin B subtilis + 0.00858713 Anteisoheptadecanoylcardiolipin B subtilis + Protein biosynthesis + DNA replication + RNA transcription → 45.354 H2O + 41.257 ADP + 41.2491 Phosphate + 0.184905 PPi + 0.00793966 Dimethylbenzimidazole + 0.00793966 Cobinamide + Biomass + 0.00793966 apo ACP + 0.00722423 Peptidoglycan polymer n 1 subunits  (cytosol_0)

161. Nicotinate nucleotide dimethylbenzimidazole phospho D ribosyltransferase (modelA_rxn02897_c0)
   Nicotinate ribonucleotide + Dimethylbenzimidazole ⇌ H + Niacin + alpha Ribazole 5 phosphate  (cytosol_0)
   Genes: fig|1414720.3.peg.532

162. Nicotinate D ribonucleoside orthophosphate ribosyltransferase (modelA_rxn01647_c0)
   Phosphate + Nicotinate D ribonucleoside ⇌ H + Niacin + Ribose 1 phosphate  (cytosol_0)
   Genes: (fig|1414720.3.peg.2423) or (fig|1414720.3.peg.3355)

163. Nicotinate D ribonucleotide diphosphate phosphoribosyltransferase (modelA_rxn01265_c0)
   PPi + Nicotinate ribonucleotide ⇌ PRPP + Niacin  (cytosol_0)
   Genes: fig|1414720.3.peg.1027